EMBL GEMs Rickettsiella grylli: Glycerophospholipid metabolism
Organism: Rickettsiella grylli
105 reactions and 12 genes.
The model file names no subsystems; reactions are grouped by the subsystem or pathway that their identifiers have in BiGG, VMH, KEGG or MetaCyc, so a group may be only a fragment of its pathway.

reaction | equation | compartment | EC | gene rule | PMID
Acyl-(acyl carrier protein):phosphate acyltransferase (C12:0) | Dodecanoyl-ACP (n-C12:0ACP) + H+ + Phosphate -> Acyl carrier protein + Dodecanoly-phosphate (n-C12:0) | cytosol | - | WP_006035888.1 or (WP_006034812.1 and WP_006035888.1) | -
Acyl-phosphate:glycerol-3-phosphate acyltransferase (C12:0) | Dodecanoly-phosphate (n-C12:0) + Glycerol 3-phosphate -> 1-dodecanoyl-sn-glycerol 3-phosphate + H+ + Phosphate | cytosol | - | WP_006035052.1 | -
1-tetradecanoyl-sn-glycerol 3-phosphate O-acyltransferase (n-C12:0) | 1-dodecanoyl-sn-glycerol 3-phosphate + Dodecanoyl-ACP (n-C12:0ACP) -> Acyl carrier protein + 1,2-didodecanoyl-sn-glycerol 3-phosphate | cytosol | 2.3.1.51 | - | -
CDP-diacylglycerol synthetase (n-C12:0) | CTP + H+ + 1,2-didodecanoyl-sn-glycerol 3-phosphate -> CDP-1,2-didodecanoylglycerol + Diphosphate | cytosol | 2.7.7.41 | WP_006035892.1 | -
Phosphatidylglycerol synthase (n-C12:0) | CDP-1,2-didodecanoylglycerol + Glycerol 3-phosphate -> CMP + H+ + Phosphatidylglycerophosphate (didodecanoyl, n-C12:0) | cytosol | 2.7.8.5 | WP_006035302.1 or WP_006035351.1 | -
Phosphatidylglycerol phosphate phosphatase (n-C14:0) | H2O + Phosphatidylglycerophosphate (didodecanoyl, n-C12:0) -> Phosphatidylglycerol (didodecanoyl, n-C12:0) + Phosphate | cytosol | 3.1.3.27 | WP_006035372.1 | -
Phosphatidylserine syntase (n-C12:0) | CDP-1,2-didodecanoylglycerol + L-Serine -> CMP + H+ + Phosphatidylserine (didodecanoyl, n-C12:0) | cytosol | 2.7.8.8 | WP_006035427.1 | -
Phosphatidylserine decarboxylase (n-C12:0) | H+ + Phosphatidylserine (didodecanoyl, n-C12:0) -> CO2 + Phosphatidylethanolamine (didodecanoyl, n-C12:0) | cytosol | 4.1.1.65 | WP_006034772.1 | -
Acyl-(acyl carrier protein):phosphate acyltransferase (C14:0) | H+ + Myristoyl-ACP (n-C14:0ACP) + Phosphate -> Acyl carrier protein + Tetradecanoyl-phosphate (n-C14:0) | cytosol | - | WP_006035888.1 or (WP_006034812.1 and WP_006035888.1) | -
Acyl-phosphate:glycerol-3-phosphate acyltransferase (C14:0) | Glycerol 3-phosphate + Tetradecanoyl-phosphate (n-C14:0) -> 1-tetradecanoyl-sn-glycerol 3-phosphate + H+ + Phosphate | cytosol | - | WP_006035052.1 | -
1-tetradecanoyl-sn-glycerol 3-phosphate O-acyltransferase (n-C14:0) | 1-tetradecanoyl-sn-glycerol 3-phosphate + Myristoyl-ACP (n-C14:0ACP) -> Acyl carrier protein + 1,2-ditetradecanoyl-sn-glycerol 3-phosphate | cytosol | 2.3.1.51 | - | -
CDP-diacylglycerol synthetase (n-C14:0) | CTP + H+ + 1,2-ditetradecanoyl-sn-glycerol 3-phosphate -> CDP-1,2-ditetradecanoylglycerol + Diphosphate | cytosol | 2.7.7.41 | WP_006035892.1 | -
Phosphatidylglycerol synthase (n-C14:0) | CDP-1,2-ditetradecanoylglycerol + Glycerol 3-phosphate -> CMP + H+ + Phosphatidylglycerophosphate (ditetradecanoyl, n-C14:0) | cytosol | - | WP_006035302.1 or WP_006035351.1 | -
Acyl-(acyl carrier protein):phosphate acyltransferase (C14:1) | H+ + Phosphate + Cis-tetradec-7-enoyl-[acyl-carrier protein] (n-C14:1) -> Acyl carrier protein + Tetradecanoyl-phosphate (n-C14:1) | cytosol | - | WP_006035888.1 or (WP_006034812.1 and WP_006035888.1) | -
Acyl-phosphate:glycerol-3-phosphate acyltransferase (C14:1) | Glycerol 3-phosphate + Tetradecanoyl-phosphate (n-C14:1) -> 1-tetradec-7-enoyl-sn-glycerol 3-phosphate + H+ + Phosphate | cytosol | - | WP_006035052.1 | -
1-tetradec-7-enoyl-sn-glycerol 3-phosphate O-acyltransferase (n-C14:1) | 1-tetradec-7-enoyl-sn-glycerol 3-phosphate + Cis-tetradec-7-enoyl-[acyl-carrier protein] (n-C14:1) -> Acyl carrier protein + 1,2-ditetradec-7-enoyl-sn-glycerol 3-phosphate | cytosol | 2.3.1.51 | - | -
CDP-diacylglycerol synthetase (n-C14:1) | CTP + H+ + 1,2-ditetradec-7-enoyl-sn-glycerol 3-phosphate -> CDP-1,2-ditetradec-7-enoylglycerol + Diphosphate | cytosol | 2.7.7.41 | WP_006035892.1 | -
Phosphatidylglycerol synthase (n-C14:1) | CDP-1,2-ditetradec-7-enoylglycerol + Glycerol 3-phosphate -> CMP + H+ + Phosphatidylglycerophosphate (ditetradec-7-enoyl, n-C14:1) | cytosol | - | WP_006035302.1 or WP_006035351.1 | -
Acyl-(acyl carrier protein):phosphate acyltransferase (C16:0) | H+ + Palmitoyl-ACP (n-C16:0ACP) + Phosphate -> Acyl carrier protein + Hexadecanoyl-phosphate (n-C16:0) | cytosol | - | WP_006035888.1 or (WP_006034812.1 and WP_006035888.1) | -
Acyl-phosphate:glycerol-3-phosphate acyltransferase (C16:0) | Glycerol 3-phosphate + Hexadecanoyl-phosphate (n-C16:0) -> 1-hexadecanoyl-sn-glycerol 3-phosphate + H+ + Phosphate | cytosol | - | WP_006035052.1 | -
1-hexadecanoyl-sn-glycerol 3-phosphate O-acyltransferase (n-C16:0) | 1-hexadecanoyl-sn-glycerol 3-phosphate + Palmitoyl-ACP (n-C16:0ACP) -> Acyl carrier protein + 1,2-dihexadecanoyl-sn-glycerol 3-phosphate | cytosol | 2.3.1.51 | - | -
CDP-diacylglycerol synthetase (n-C16:0) | CTP + H+ + 1,2-dihexadecanoyl-sn-glycerol 3-phosphate -> CDP-1,2-dihexadecanoylglycerol + Diphosphate | cytosol | 2.7.7.41 | WP_006035892.1 | -
Phosphatidylglycerol synthase (n-C16:0) | CDP-1,2-dihexadecanoylglycerol + Glycerol 3-phosphate -> CMP + H+ + Phosphatidylglycerophosphate (dihexadecanoyl, n-C16:0) | cytosol | 2.7.8.5 | WP_006035302.1 or WP_006035351.1 | -
Phosphatidylglycerol phosphate phosphatase (n-C16:0) | H2O + Phosphatidylglycerophosphate (dihexadecanoyl, n-C16:0) -> Phosphatidylglycerol (dihexadecanoyl, n-C16:0) + Phosphate | cytosol | 3.1.3.27 | WP_006035372.1 | -
Phosphatidylserine syntase (n-C16:0) | CDP-1,2-dihexadecanoylglycerol + L-Serine -> CMP + H+ + Phosphatidylserine (dihexadecanoyl, n-C16:0) | cytosol | 2.7.8.8 | WP_006035427.1 | -
Phosphatidylserine decarboxylase (n-C16:0) | H+ + Phosphatidylserine (dihexadecanoyl, n-C16:0) -> CO2 + Phosphatidylethanolamine (dihexadecanoyl, n-C16:0) | cytosol | 4.1.1.65 | WP_006034772.1 | -
Acyl-(acyl carrier protein):phosphate acyltransferase (C16:1) | H+ + Cis-hexadec-9-enoyl-[acyl-carrier protein] (n-C16:1) + Phosphate -> Acyl carrier protein + Hexadecanoyl-phosphate (n-C16:1) | cytosol | - | WP_006035888.1 or (WP_006034812.1 and WP_006035888.1) | -
Acyl-phosphate:glycerol-3-phosphate acyltransferase (C16:1) | Glycerol 3-phosphate + Hexadecanoyl-phosphate (n-C16:1) -> 1-hexadec-9-enoyl-sn-glycerol 3-phosphate + H+ + Phosphate | cytosol | - | WP_006035052.1 | -
1-hexadec-7-enoyl-sn-glycerol 3-phosphate O-acyltransferase (n-C16:1) | 1-hexadec-9-enoyl-sn-glycerol 3-phosphate + Cis-hexadec-9-enoyl-[acyl-carrier protein] (n-C16:1) -> Acyl carrier protein + 1,2-dihexadec-9-enoyl-sn-glycerol 3-phosphate | cytosol | 2.3.1.51 | - | -
CDP-diacylglycerol synthetase (n-C16:1) | CTP + H+ + 1,2-dihexadec-9-enoyl-sn-glycerol 3-phosphate -> CDP-1,2-dihexadec-9-enoylglycerol + Diphosphate | cytosol | 2.7.7.41 | WP_006035892.1 | -
Phosphatidylglycerol synthase (n-C16:1) | CDP-1,2-dihexadec-9-enoylglycerol + Glycerol 3-phosphate -> CMP + H+ + Phosphatidylglycerophosphate (dihexadec-9-enoyl, n-C16:1) | cytosol | 2.7.8.5 | WP_006035302.1 or WP_006035351.1 | -
Phosphatidylglycerol phosphate phosphatase (n-C16:1) | H2O + Phosphatidylglycerophosphate (dihexadec-9-enoyl, n-C16:1) -> Phosphatidylglycerol (dihexadec-9-enoyl, n-C16:1) + Phosphate | cytosol | 3.1.3.27 | WP_006035372.1 | -
Phosphatidylserine syntase (n-C16:1) | CDP-1,2-dihexadec-9-enoylglycerol + L-Serine -> CMP + H+ + Phosphatidylserine (dihexadec-9-enoyl, n-C16:1) | cytosol | 2.7.8.8 | WP_006035427.1 | -
Phosphatidylserine decarboxylase (n-C16:1) | H+ + Phosphatidylserine (dihexadec-9-enoyl, n-C16:1) -> CO2 + Phosphatidylethanolamine (dihexadec-9enoyl, n-C16:1) | cytosol | 4.1.1.65 | WP_006034772.1 | -
Acyl-(acyl carrier protein):phosphate acyltransferase (C18:0) | H+ + Octadecanoyl-ACP (n-C18:0ACP) + Phosphate -> Acyl carrier protein + Octadecanoyl-phosphate (n-C18:0) | cytosol | - | WP_006035888.1 or (WP_006034812.1 and WP_006035888.1) | -
Acyl-phosphate:glycerol-3-phosphate acyltransferase (C18:0) | Glycerol 3-phosphate + Octadecanoyl-phosphate (n-C18:0) -> 1-octadecanoyl-sn-glycerol 3-phosphate + H+ + Phosphate | cytosol | - | WP_006035052.1 | -
1-octadecanoyl-sn-glycerol 3-phosphate O-acyltransferase (n-C18:0) | 1-octadecanoyl-sn-glycerol 3-phosphate + Octadecanoyl-ACP (n-C18:0ACP) -> Acyl carrier protein + 1,2-dioctadecanoyl-sn-glycerol 3-phosphate | cytosol | 2.3.1.51 | - | -
CDP-diacylglycerol synthetase (n-C18:0) | CTP + H+ + 1,2-dioctadecanoyl-sn-glycerol 3-phosphate -> CDP-1,2-dioctadecanoylglycerol + Diphosphate | cytosol | 2.7.7.41 | WP_006035892.1 | -
Phosphatidylglycerol synthase (n-C18:0) | CDP-1,2-dioctadecanoylglycerol + Glycerol 3-phosphate -> CMP + H+ + Phosphatidylglycerophosphate (dioctadecanoyl, n-C18:0) | cytosol | 2.7.8.5 | WP_006035302.1 or WP_006035351.1 | -
Phosphatidylglycerol phosphate phosphatase (n-C18:0) | H2O + Phosphatidylglycerophosphate (dioctadecanoyl, n-C18:0) -> Phosphatidylglycerol (dioctadecanoyl, n-C18:0) + Phosphate | cytosol | 3.1.3.27 | WP_006035372.1 | -
Phosphatidylserine syntase (n-C18:0) | CDP-1,2-dioctadecanoylglycerol + L-Serine -> CMP + H+ + Phosphatidylserine (dioctadecanoyl, n-C18:0) | cytosol | 2.7.8.8 | WP_006035427.1 | -
Phosphatidylserine decarboxylase (n-C18:0) | H+ + Phosphatidylserine (dioctadecanoyl, n-C18:0) -> CO2 + Phosphatidylethanolamine (dioctadecanoyl, n-C18:0) | cytosol | 4.1.1.65 | WP_006034772.1 | -
Acyl-(acyl carrier protein):phosphate acyltransferase (C18:1) | H+ + Cis-octadec-11-enoyl-[acyl-carrier protein] (n-C18:1) + Phosphate -> Acyl carrier protein + Octadecanoyl-phosphate (n-C18:1) | cytosol | - | WP_006035888.1 or (WP_006034812.1 and WP_006035888.1) | -
Acyl-phosphate:glycerol-3-phosphate acyltransferase (C18:1) | Glycerol 3-phosphate + Octadecanoyl-phosphate (n-C18:1) -> 1-octadec-11-enoyl-sn-glycerol 3-phosphate + H+ + Phosphate | cytosol | - | WP_006035052.1 | -
1-octadec-7-enoyl-sn-glycerol 3-phosphate O-acyltransferase (n-C18:1) | 1-octadec-11-enoyl-sn-glycerol 3-phosphate + Cis-octadec-11-enoyl-[acyl-carrier protein] (n-C18:1) -> Acyl carrier protein + 1,2-dioctadec-11-enoyl-sn-glycerol 3-phosphate | cytosol | 2.3.1.51 | - | -
CDP-diacylglycerol synthetase (n-C18:1) | CTP + H+ + 1,2-dioctadec-11-enoyl-sn-glycerol 3-phosphate -> CDP-1,2-dioctadec-11-enoylglycerol + Diphosphate | cytosol | 2.7.7.41 | WP_006035892.1 | -
Phosphatidylglycerol synthase (n-C18:1) | CDP-1,2-dioctadec-11-enoylglycerol + Glycerol 3-phosphate -> CMP + H+ + Phosphatidylglycerophosphate (dioctadec-11-enoyl, n-C18:1) | cytosol | 2.7.8.5 | WP_006035302.1 or WP_006035351.1 | -
Phosphatidylserine syntase (n-C18:1) | CDP-1,2-dioctadec-11-enoylglycerol + L-Serine -> CMP + H+ + Phosphatidylserine (dioctadec-11-enoyl, n-C18:1) | cytosol | 2.7.8.8 | WP_006035427.1 | -
Phosphatidylserine decarboxylase (n-C18:1) | H+ + Phosphatidylserine (dioctadec-11-enoyl, n-C18:1) -> CO2 + Phosphatidylethanolamine (dioctadec-11-enoyl, n-C18:1) | cytosol | 4.1.1.65 | WP_006034772.1 | -
Aldose reductase (acetol) | Acetol + H+ + NADH -> (R)-Propane-1,2-diol + NAD+ | cytosol | - | - | -
Diacylglycerol kinase (n-C14:0) | 1,2-Diacyl-sn-glycerol (ditetradecanoyl, n-C14:0) + ATP -> ADP + H+ + 1,2-ditetradecanoyl-sn-glycerol 3-phosphate | cytosol | - | - | -
Glycerol-3-phosphate dehydrogenase (NADP) | Dihydroxyacetone phosphate + H+ + NADPH -> Glycerol 3-phosphate + NADP+ | cytosol | 1.1.1.94 | WP_006035516.1 | -
Lysophospholipase L2 (2-acylglycerophosphotidate, n-C14:1) | 2-tetradec-7-enoyl-sn-glycerol 3-phosphate + H2O -> Glycerol 3-phosphate + 2 H+ + Tetradecenoate (n-C14:1) | cytosol | 3.1.1.5 | - | -
2-acyl-glycerophospho-ethanolamine acyltransferase (n-C14:1) | 2-Acyl-sn-glycero-3-phosphoethanolamine (n-C14:1) + ATP + Tetradecenoate (n-C14:1) -> AMP + Phosphatidylethanolamine (ditetradec-7-enoyl, n-C14:1) + Diphosphate | cytosol | - | WP_006035438.1 | -
2-acyl-glycerophospho-glycerol acyltransferase (n-C14:1) | 2-Acyl-sn-glycero-3-phosphoglycerol (n-C14:1) + ATP + Tetradecenoate (n-C14:1) -> AMP + Phosphatidylglycerol (ditetradec-7-enoyl, n-C14:1) + Diphosphate | cytosol | - | WP_006035438.1 | -
Lysophospholipase L2 (2-acylglycerophosphoethanolamine, n-C12:0) | 2-Acyl-sn-glycero-3-phosphoethanolamine (n-C12:0) + H2O -> Dodecanoate (n-C12:0) + Sn-Glycero-3-phosphoethanolamine + H+ | cytosol | - | - | -
2-acyl-glycerophospho-ethanolamine acyltransferase (n-C12:0) | 2-Acyl-sn-glycero-3-phosphoethanolamine (n-C12:0) + ATP + Dodecanoate (n-C12:0) -> AMP + Phosphatidylethanolamine (didodecanoyl, n-C12:0) + Diphosphate | cytosol | - | WP_006035438.1 | -
2-acyl-glycerophospho-glycerol acyltransferase (n-C12:0) | 2-Acyl-sn-glycero-3-phosphoglycerol (n-C12:0) + ATP + Dodecanoate (n-C12:0) -> AMP + Phosphatidylglycerol (didodecanoyl, n-C12:0) + Diphosphate | cytosol | - | WP_006035438.1 | -
Glycerophosphodiester phosphodiesterase (Glycerophosphoethanolamine) | Sn-Glycero-3-phosphoethanolamine + H2O -> Ethanolamine + Glycerol 3-phosphate + H+ | cytosol | 3.1.4.46 | WP_006034949.1 | -
Lysophospholipase L2 (2-acylglycerophosphoethanolamine, n-C16:1) | 2-Acyl-sn-glycero-3-phosphoethanolamine (n-C16:1) + H2O -> Sn-Glycero-3-phosphoethanolamine + H+ + Hexadecenoate (n-C16:1) | cytosol | - | - | -
2-acyl-glycerophospho-ethanolamine acyltransferase (n-C16:1) | 2-Acyl-sn-glycero-3-phosphoethanolamine (n-C16:1) + ATP + Hexadecenoate (n-C16:1) -> AMP + Phosphatidylethanolamine (dihexadec-9enoyl, n-C16:1) + Diphosphate | cytosol | - | WP_006035438.1 | -
2-acyl-glycerophospho-glycerol acyltransferase (n-C16:1) | 2-Acyl-sn-glycero-3-phosphoglycerol (n-C16:1) + ATP + Hexadecenoate (n-C16:1) -> AMP + Phosphatidylglycerol (dihexadec-9-enoyl, n-C16:1) + Diphosphate | cytosol | - | WP_006035438.1 | -
Lysophospholipase L2 (2-acylglycerophosphoethanolamine, n-C18:1) | 2-Acyl-sn-glycero-3-phosphoethanolamine (n-C18:1) + H2O -> Sn-Glycero-3-phosphoethanolamine + H+ + Octadecenoate (n-C18:1) | cytosol | - | - | -
2-acyl-glycerophospho-ethanolamine acyltransferase (n-C18:1) | 2-Acyl-sn-glycero-3-phosphoethanolamine (n-C18:1) + ATP + Octadecenoate (n-C18:1) -> AMP + Phosphatidylethanolamine (dioctadec-11-enoyl, n-C18:1) + Diphosphate | cytosol | - | WP_006035438.1 | -
2-acyl-glycerophospho-glycerol acyltransferase (n-C18:1) | 2-Acyl-sn-glycero-3-phosphoglycerol (n-C18:1) + ATP + Octadecenoate (n-C18:1) -> AMP + Phosphatidylglycerol (dioctadec-11-enoyl, n-C18:1) + Diphosphate | cytosol | - | WP_006035438.1 | -
Lysophospholipase L2 (2-acylglycerophosphoglycerol, n-C12:0) | 2-Acyl-sn-glycero-3-phosphoglycerol (n-C12:0) + H2O -> Dodecanoate (n-C12:0) + Glycerophosphoglycerol + H+ | cytosol | - | - | -
Glycerophosphodiester phosphodiesterase (Glycerophosphoglycerol) | Glycerophosphoglycerol + H2O -> Glycerol + Glycerol 3-phosphate + H+ | cytosol | 3.1.4.46 | WP_006034949.1 | -
Lysophospholipase L2 (2-acylglycerophosphoglycerol, n-C14:0) | 2-Acyl-sn-glycero-3-phosphoglycerol (n-C14:0) + H2O -> Glycerophosphoglycerol + H+ + Tetradecanoate (n-C14:0) | cytosol | - | - | -
2-acyl-glycerophospho-ethanolamine acyltransferase (n-C14:0) | 2-Acyl-sn-glycero-3-phosphoethanolamine (n-C14:0) + ATP + Tetradecanoate (n-C14:0) -> AMP + Phosphatidylethanolamine (ditetradecanoyl, n-C14:0) + Diphosphate | cytosol | - | WP_006035438.1 | -
2-acyl-glycerophospho-glycerol acyltransferase (n-C14:0) | 2-Acyl-sn-glycero-3-phosphoglycerol (n-C14:0) + ATP + Tetradecanoate (n-C14:0) -> AMP + Phosphatidylglycerol (ditetradecanoyl, n-C14:0) + Diphosphate | cytosol | - | WP_006035438.1 | -
Lysophospholipase L2 (2-acylglycerophosphoglycerol, n-C14:1) | 2-Acyl-sn-glycero-3-phosphoglycerol (n-C14:1) + H2O -> Glycerophosphoglycerol + H+ + Tetradecenoate (n-C14:1) | cytosol | - | - | -
Lysophospholipase L2 (2-acylglycerophosphoglycerol, n-C16:0) | 2-Acyl-sn-glycero-3-phosphoglycerol (n-C16:0) + H2O -> Glycerophosphoglycerol + H+ + Hexadecanoate (n-C16:0) | cytosol | - | - | -
2-acyl-glycerophospho-ethanolamine acyltransferase (n-C16:0) | 2-Acyl-sn-glycero-3-phosphoethanolamine (n-C16:0) + ATP + Hexadecanoate (n-C16:0) -> AMP + Phosphatidylethanolamine (dihexadecanoyl, n-C16:0) + Diphosphate | cytosol | 2.3.1.40 | WP_006035438.1 | -
2-acyl-glycerophospho-glycerol acyltransferase (n-C16:0) | 2-Acyl-sn-glycero-3-phosphoglycerol (n-C16:0) + ATP + Hexadecanoate (n-C16:0) -> AMP + Phosphatidylglycerol (dihexadecanoyl, n-C16:0) + Diphosphate | cytosol | - | WP_006035438.1 | -
Lysophospholipase L2 (2-acylglycerophosphoglycerol, n-C16:1) | 2-Acyl-sn-glycero-3-phosphoglycerol (n-C16:1) + H2O -> Glycerophosphoglycerol + H+ + Hexadecenoate (n-C16:1) | cytosol | - | - | -
Lysophospholipase L2 (2-acylglycerophosphoglycerol, n-C18:0) | 2-Acyl-sn-glycero-3-phosphoglycerol (n-C18:0) + H2O -> Glycerophosphoglycerol + H+ + Octadecanoate (n-C18:0) | cytosol | - | - | -
2-acyl-glycerophospho-ethanolamine acyltransferase (n-C18:0) | 2-Acyl-sn-glycero-3-phosphoethanolamine (n-C18:0) + ATP + Octadecanoate (n-C18:0) -> AMP + Phosphatidylethanolamine (dioctadecanoyl, n-C18:0) + Diphosphate | cytosol | 2.3.1.40 | WP_006035438.1 | -
2-acyl-glycerophospho-glycerol acyltransferase (n-C18:0) | 2-Acyl-sn-glycero-3-phosphoglycerol (n-C18:0) + ATP + Octadecanoate (n-C18:0) -> AMP + Phosphatidylglycerol (dioctadecanoyl, n-C18:0) + Diphosphate | cytosol | - | WP_006035438.1 | -
Phosphatidate phosphatase (periplasmic, n-C14:0) | H2O + 1,2-ditetradecanoyl-sn-glycerol 3-phosphate -> 1,2-Diacyl-sn-glycerol (ditetradecanoyl, n-C14:0) + Phosphate | periplasm | - | - | -
Phosphatidylglycerol phosphate phosphatase (periplasm, n-C14:0) | H2O + Phosphatidylglycerophosphate (didodecanoyl, n-C12:0) -> Phosphatidylglycerol (didodecanoyl, n-C12:0) + Phosphate | periplasm | 3.1.3.27 | WP_006035372.1 | -
Phospholipase A1 (phosphatidylglycerol, n-C12:0) (periplasm) | H2O + Phosphatidylglycerol (didodecanoyl, n-C12:0) -> 2-Acyl-sn-glycero-3-phosphoglycerol (n-C12:0) + Dodecanoate (n-C12:0) + H+ | periplasm | - | - | -
Phosphatidylglycerol phosphate phosphatase (periplasm, n-C14:0) | H2O + Phosphatidylglycerophosphate (ditetradecanoyl, n-C14:0) -> Phosphatidylglycerol (ditetradecanoyl, n-C14:0) + Phosphate | periplasm | - | - | -
Phospholipase A1 (phosphatidylglycerol, n-C14:0) (periplasm) | H2O + Phosphatidylglycerol (ditetradecanoyl, n-C14:0) -> 2-Acyl-sn-glycero-3-phosphoglycerol (n-C14:0) + H+ + Tetradecanoate (n-C14:0) | periplasm | - | - | -
Phosphatidylglycerol phosphate phosphatase (periplasm, n-C14:1) | H2O + Phosphatidylglycerophosphate (ditetradec-7-enoyl, n-C14:1) -> Phosphatidylglycerol (ditetradec-7-enoyl, n-C14:1) + Phosphate | periplasm | - | - | -
Phospholipase A1 (phosphatidylglycerol, n-C14:1) (periplasm) | H2O + Phosphatidylglycerol (ditetradec-7-enoyl, n-C14:1) -> 2-Acyl-sn-glycero-3-phosphoglycerol (n-C14:1) + H+ + Tetradecenoate (n-C14:1) | periplasm | - | - | -
Phosphatidylglycerol phosphate phosphatase (periplasm, n-C16:0) | H2O + Phosphatidylglycerophosphate (dihexadecanoyl, n-C16:0) -> Phosphatidylglycerol (dihexadecanoyl, n-C16:0) + Phosphate | periplasm | 3.1.3.27 | WP_006035372.1 | -
Phospholipase A1 (phosphatidylglycerol, n-C16:0) (periplasm) | H2O + Phosphatidylglycerol (dihexadecanoyl, n-C16:0) -> 2-Acyl-sn-glycero-3-phosphoglycerol (n-C16:0) + H+ + Hexadecanoate (n-C16:0) | periplasm | - | - | -
Phosphatidylglycerol phosphate phosphatase (periplasm, n-C16:1) | H2O + Phosphatidylglycerophosphate (dihexadec-9-enoyl, n-C16:1) -> Phosphatidylglycerol (dihexadec-9-enoyl, n-C16:1) + Phosphate | periplasm | 3.1.3.27 | WP_006035372.1 | -
Phospholipase A1 (phosphatidylglycerol, n-C16:1) (periplasm) | H2O + Phosphatidylglycerol (dihexadec-9-enoyl, n-C16:1) -> 2-Acyl-sn-glycero-3-phosphoglycerol (n-C16:1) + H+ + Hexadecenoate (n-C16:1) | periplasm | - | - | -
Phosphatidylglycerol phosphate phosphatase (periplasm, n-C18:0) | H2O + Phosphatidylglycerophosphate (dioctadecanoyl, n-C18:0) -> Phosphatidylglycerol (dioctadecanoyl, n-C18:0) + Phosphate | periplasm | 3.1.3.27 | WP_006035372.1 | -
Phospholipase A1 (phosphatidylglycerol, n-C18:0) (periplasm) | H2O + Phosphatidylglycerol (dioctadecanoyl, n-C18:0) -> 2-Acyl-sn-glycero-3-phosphoglycerol (n-C18:0) + H+ + Octadecanoate (n-C18:0) | periplasm | - | - | -
Phosphatidylglycerol phosphate phosphatase (periplasm, n-C18:1) | H2O + Phosphatidylglycerophosphate (dioctadec-11-enoyl, n-C18:1) -> Phosphatidylglycerol (dioctadec-11-enoyl, n-C18:1) + Phosphate | periplasm | 3.1.3.27 | WP_006035372.1 | -
Phospholipase A1 (phosphatidylglycerol, n-C18:1) (periplasm) | H2O + Phosphatidylglycerol (dioctadec-11-enoyl, n-C18:1) -> 2-Acyl-sn-glycero-3-phosphoglycerol (n-C18:1) + H+ + Octadecenoate (n-C18:1) | periplasm | - | - | -
Phospholipase A2 (phosphatidylglycerol, n-C18:1) (periplasm) | H2O + Phosphatidylglycerol (dioctadec-11-enoyl, n-C18:1) -> 1-Acyl-sn-glycero-3-phosphoglycerol (n-C18:1) + H+ + Octadecenoate (n-C18:1) | periplasm | - | - | -
Lysophospholipase L1 (2-acylglycerophosphoglycerol, n-C18:1) (periplasm) | 1-Acyl-sn-glycero-3-phosphoglycerol (n-C18:1) + H2O -> Glycerophosphoglycerol + H+ + Octadecenoate (n-C18:1) | periplasm | - | - | -
Phospholipase A1 (phosphatidate, n-C14:1) (periplasm) | H2O + 1,2-ditetradec-7-enoyl-sn-glycerol 3-phosphate -> 2-tetradec-7-enoyl-sn-glycerol 3-phosphate + Tetradecenoate (n-C14:1) | periplasm | 3.1.1.32 | - | -
Phospholipase A1 (phosphatidylethanolamine, n-C12:0) (periplasm) | H2O + Phosphatidylethanolamine (didodecanoyl, n-C12:0) -> 2-Acyl-sn-glycero-3-phosphoethanolamine (n-C12:0) + Dodecanoate (n-C12:0) + H+ | periplasm | - | - | -
Phospholipase A1 (phosphatidylethanolamine, n-C14:0) (periplasm) | H2O + Phosphatidylethanolamine (ditetradecanoyl, n-C14:0) -> 2-Acyl-sn-glycero-3-phosphoethanolamine (n-C14:0) + H+ + Tetradecanoate (n-C14:0) | periplasm | - | - | -
Phospholipase A1 (phosphatidylethanolamine, n-C14:1) (periplasm) | H2O + Phosphatidylethanolamine (ditetradec-7-enoyl, n-C14:1) -> 2-Acyl-sn-glycero-3-phosphoethanolamine (n-C14:1) + H+ + Tetradecenoate (n-C14:1) | periplasm | - | - | -
Phospholipase A1 (phosphatidylethanolamine, n-C16:1) (periplasm) | H2O + Phosphatidylethanolamine (dihexadec-9enoyl, n-C16:1) -> 2-Acyl-sn-glycero-3-phosphoethanolamine (n-C16:1) + H+ + Hexadecenoate (n-C16:1) | periplasm | - | - | -
Phospholipase A1 (phosphatidylethanolamine, n-C18:1) (periplasm) | H2O + Phosphatidylethanolamine (dioctadec-11-enoyl, n-C18:1) -> 2-Acyl-sn-glycero-3-phosphoethanolamine (n-C18:1) + H+ + Octadecenoate (n-C18:1) | periplasm | - | - | -
Phospholipase A2 (phosphatidylethanolamine, n-C16:0) (periplasm) | H2O + Phosphatidylethanolamine (dihexadecanoyl, n-C16:0) -> 1-Acyl-sn-glycero-3-phosphoethanolamine (n-C16:0) + H+ + Hexadecanoate (n-C16:0) | periplasm | - | - | -
Lysophospholipase L1 (2-acylglycerophosphoethanolamine, n-C16:0) (periplasm) | 1-Acyl-sn-glycero-3-phosphoethanolamine (n-C16:0) + H2O -> Sn-Glycero-3-phosphoethanolamine + H+ + Hexadecanoate (n-C16:0) | periplasm | - | - | -
Phospholipase A2 (phosphatidylethanolamine, n-C18:0) (periplasm) | H2O + Phosphatidylethanolamine (dioctadecanoyl, n-C18:0) -> 1-Acyl-sn-glycero-3-phosphoethanolamine (n-C18:0) + H+ + Octadecanoate (n-C18:0) | periplasm | - | - | -
Lysophospholipase L1 (2-acylglycerophosphoethanolamine, n-C18:0) (periplasm) | 1-Acyl-sn-glycero-3-phosphoethanolamine (n-C18:0) + H2O -> Sn-Glycero-3-phosphoethanolamine + H+ + Octadecanoate (n-C18:0) | periplasm | - | - | -

Genes: WP_006035438.1, WP_006035888.1, WP_006034812.1, WP_006035052.1, WP_006035892.1, WP_006035516.1, WP_006034949.1, WP_006035372.1, WP_006035302.1, WP_006035351.1, WP_006034772.1, WP_006035427.1